Polyprenyl Metabolism in an organism or community that the file does not name
Subsystem of MycoTube_base (Unsaif/metabolic_modelling_advancements), a genome-scale metabolic model of an organism or community that the file does not name. It holds 4 reactions and 1 gene.
The model file names no subsystems; reactions are grouped by the subsystem or pathway that their identifiers have in BiGG, VMH, KEGG or MetaCyc, so a group may be only a fragment of its pathway.

1. DCPDPS
   Farnesyl diphosphate + 7 Isopentenyl diphosphate -> 7 Diphosphate + (E,E,E,E,E,E,E,Z,Z) Decaprenyl diphosphate  (cytosol)

2. UDPDPS2
   Isopentenyl diphosphate + (E,E,E,E,E,E,E,Z,Z) Decaprenyl diphosphate -> Diphosphate + Undecaprenyl diphosphate  (cytosol)
   Genes: NP_216877.1

3. Decaprenyl synthase (DPPS), EC 2.5.1.91
   Farnesyl diphosphate + 7 Isopentenyl diphosphate -> 7 Diphosphate + All trans Decaprenyl diphosphate  (cytosol)

4. Undecaprenyl-diphosphate synthase (UDPDPS)
   Isopentenyl diphosphate + All trans Decaprenyl diphosphate -> Diphosphate + Undecaprenyl diphosphate  (cytosol)
   Genes: NP_216877.1